One subsystem of ecModel_batch (SysBioChalmers/EnzymeConstrained_humanModels), a genome-scale metabolic model of Homo sapiens: 173 reactions and 13 genes.

reaction | equation | compartment | EC | gene rule | PMID
(arm) | H2O + keratan sulfate I → pmet_HMR_7373 | extracellular | - | FUCA2 or FUCA1 | -
(No1) | 1.6244e-05 prot_Q9BTY2 + pmet_HMR_7373 → 6-deoxy-L-galactose + keratan sulfate I, degradation product 1 | extracellular | - | FUCA2 | -
(No2) | 1.6244e-05 prot_P04066 + pmet_HMR_7373 → 6-deoxy-L-galactose + keratan sulfate I, degradation product 1 | extracellular | - | FUCA1 | -
(arm) | H2O + keratan sulfate I → pmet_HMR_7375 | lysosome | - | FUCA2 or FUCA1 | -
(No1) | 1.6244e-05 prot_Q9BTY2 [extracellular] + pmet_HMR_7375 [lysosome] → 6-deoxy-L-galactose [lysosome] + keratan sulfate I, degradation product 1 [lysosome] | several | - | FUCA2 | -
(No1) | H2O [lysosome] + keratan sulfate I, degradation product 1 [lysosome] + 1.0684e-06 prot_P20933 [extracellular] → L-asparagine [lysosome] + keratan sulfate I, degradation product 2 [lysosome] | several | - | AGA | -
(No1) | H2O [lysosome] + keratan sulfate I, degradation product 2 [lysosome] + 0.00013175 prot_Q8NFI3 [extracellular] → keratan sulfate I, degradation product 3 [lysosome] + N-acetylglucosamine [lysosome] | several | - | ENGASE | -
(No1) | H2O [lysosome] + keratan sulfate I, degradation product 3 [lysosome] + 1.5632e-07 prot_P16278 [extracellular] + 1.5632e-07 prot_P10619 [extracellular] + 1.5632e-07 prot_Q99519 [extracellular] + 1.5632e-07 prot_P34059 [extracellular] → keratan sulfate I, degradation product 4 [lysosome] + N-acetylneuraminate [lysosome] | several | - | CTSA and GALNS and GLB1 and NEU1 | -
(No1) | H2O [lysosome] + keratan sulfate I, degradation product 4 [lysosome] + 1.5632e-07 prot_P16278 [extracellular] + 1.5632e-07 prot_P10619 [extracellular] + 1.5632e-07 prot_Q99519 [extracellular] + 1.5632e-07 prot_P34059 [extracellular] → H+ [lysosome] + keratan sulfate I, degradation product 5 [lysosome] + sulfate [lysosome] | several | - | CTSA and GALNS and GLB1 and NEU1 | -
(No1) | 2 H2O [lysosome] + keratan sulfate I, degradation product 5 [lysosome] + 1.5632e-07 prot_P16278 [extracellular] + 1.5632e-07 prot_P10619 [extracellular] + 1.5632e-07 prot_Q99519 [extracellular] + 1.5632e-07 prot_P34059 [extracellular] → 2 galactose [lysosome] + keratan sulfate I, degradation product 6 [lysosome] | several | - | CTSA and GALNS and GLB1 and NEU1 | -
(No1) | H2O [lysosome] + keratan sulfate I, degradation product 6 [lysosome] + 0.00018077 prot_P15586 [extracellular] → H+ [lysosome] + keratan sulfate I, degradation product 7 [lysosome] + sulfate [lysosome] | several | - | GNS | -
(arm) | 2 H2O + keratan sulfate I, degradation product 7 → pmet_HMR_7383 | lysosome | - | HEXB or HEXD or HEXA | -
(No1) | 2.0032e-07 prot_P07686 [extracellular] + pmet_HMR_7383 [lysosome] → keratan sulfate I, degradation product 8 [lysosome] + 2 N-acetylglucosamine [lysosome] | several | - | HEXB | -
(No1) | H2O [lysosome] + keratan sulfate I, degradation product 8 [lysosome] + 1.5632e-07 prot_P16278 [extracellular] + 1.5632e-07 prot_P10619 [extracellular] + 1.5632e-07 prot_Q99519 [extracellular] + 1.5632e-07 prot_P34059 [extracellular] → galactose [lysosome] + keratan sulfate I, degradation product 9 [lysosome] | several | - | CTSA and GALNS and GLB1 and NEU1 | -
(No1) | H2O [lysosome] + keratan sulfate I, degradation product 9 [lysosome] + 0.00018077 prot_P15586 [extracellular] → H+ [lysosome] + keratan sulfate I, degradation product 10 [lysosome] + sulfate [lysosome] | several | - | GNS | -
(arm) | H2O + keratan sulfate I, degradation product 10 → pmet_HMR_7386 | lysosome | - | HEXB or HEXD or HEXA | -
(No1) | 2.0032e-07 prot_P07686 [extracellular] + pmet_HMR_7386 [lysosome] → keratan sulfate I, degradation product 11 [lysosome] + N-acetylglucosamine [lysosome] | several | - | HEXB | -
(No1) | H2O [lysosome] + keratan sulfate I, degradation product 11 [lysosome] + 1.5632e-07 prot_P16278 [extracellular] + 1.5632e-07 prot_P10619 [extracellular] + 1.5632e-07 prot_Q99519 [extracellular] + 1.5632e-07 prot_P34059 [extracellular] → galactose [lysosome] + keratan sulfate I, degradation product 12 [lysosome] | several | - | CTSA and GALNS and GLB1 and NEU1 | -
(No1) | H2O [lysosome] + keratan sulfate I, degradation product 12 [lysosome] + 0.00018077 prot_P15586 [extracellular] → H+ [lysosome] + keratan sulfate I, degradation product 13 [lysosome] + sulfate [lysosome] | several | - | GNS | -
(arm) | H2O + keratan sulfate I, degradation product 13 → pmet_HMR_7390 | lysosome | - | HEXB or HEXD or HEXA | -
(No1) | 2.0032e-07 prot_P07686 [extracellular] + pmet_HMR_7390 [lysosome] → keratan sulfate I, degradation product 14 [lysosome] + N-acetylglucosamine [lysosome] | several | - | HEXB | -
(No1) | H2O [lysosome] + keratan sulfate I, degradation product 14 [lysosome] + 1.5632e-07 prot_P16278 [extracellular] + 1.5632e-07 prot_P10619 [extracellular] + 1.5632e-07 prot_Q99519 [extracellular] + 1.5632e-07 prot_P34059 [extracellular] → galactose [lysosome] + keratan sulfate I, degradation product 15 [lysosome] | several | - | CTSA and GALNS and GLB1 and NEU1 | -
(No1) | H2O [lysosome] + keratan sulfate I, degradation product 15 [lysosome] + 0.00018077 prot_P15586 [extracellular] → H+ [lysosome] + keratan sulfate I, degradation product 16 [lysosome] + sulfate [lysosome] | several | - | GNS | -
(arm) | H2O + keratan sulfate I, degradation product 16 → pmet_HMR_7394 | lysosome | - | HEXB or HEXD or HEXA | -
(No1) | 2.0032e-07 prot_P07686 [extracellular] + pmet_HMR_7394 [lysosome] → keratan sulfate I, degradation product 17 [lysosome] + N-acetylglucosamine [lysosome] | several | - | HEXB | -
(No1) | H2O [lysosome] + keratan sulfate I, degradation product 17 [lysosome] + 1.5632e-07 prot_P16278 [extracellular] + 1.5632e-07 prot_P10619 [extracellular] + 1.5632e-07 prot_Q99519 [extracellular] + 1.5632e-07 prot_P34059 [extracellular] → galactose [lysosome] + keratan sulfate I, degradation product 18 [lysosome] | several | - | CTSA and GALNS and GLB1 and NEU1 | -
(No1) | H2O [lysosome] + keratan sulfate I, degradation product 18 [lysosome] + 0.00018077 prot_P15586 [extracellular] → H+ [lysosome] + keratan sulfate I, degradation product 19 [lysosome] + sulfate [lysosome] | several | - | GNS | -
(arm) | H2O + keratan sulfate I, degradation product 19 → pmet_HMR_7399 | lysosome | - | HEXB or HEXD or HEXA | -
(No1) | 2.0032e-07 prot_P07686 [extracellular] + pmet_HMR_7399 [lysosome] → keratan sulfate I, degradation product 20 [lysosome] + N-acetylglucosamine [lysosome] | several | - | HEXB | -
(No1) | H2O [lysosome] + keratan sulfate I, degradation product 20 [lysosome] + 1.5632e-07 prot_P16278 [extracellular] + 1.5632e-07 prot_P10619 [extracellular] + 1.5632e-07 prot_Q99519 [extracellular] + 1.5632e-07 prot_P34059 [extracellular] → galactose [lysosome] + keratan sulfate I, degradation product 21 [lysosome] | several | - | CTSA and GALNS and GLB1 and NEU1 | -
(No1) | H2O [lysosome] + keratan sulfate I, degradation product 21 [lysosome] + 0.00018077 prot_P15586 [extracellular] → H+ [lysosome] + keratan sulfate I, degradation product 22 [lysosome] + sulfate [lysosome] | several | - | GNS | -
(arm) | H2O + keratan sulfate I, degradation product 22 → pmet_HMR_7402 | lysosome | - | HEXB or HEXD or HEXA | -
(No1) | 2.0032e-07 prot_P07686 [extracellular] + pmet_HMR_7402 [lysosome] → keratan sulfate I, degradation product 23 [lysosome] + N-acetylglucosamine [lysosome] | several | - | HEXB | -
(No1) | H2O [lysosome] + keratan sulfate I, degradation product 23 [lysosome] + 1.5632e-07 prot_P16278 [extracellular] + 1.5632e-07 prot_P10619 [extracellular] + 1.5632e-07 prot_Q99519 [extracellular] + 1.5632e-07 prot_P34059 [extracellular] → galactose [lysosome] + keratan sulfate I, degradation product 24 [lysosome] | several | - | CTSA and GALNS and GLB1 and NEU1 | -
(No1) | H2O [lysosome] + keratan sulfate I, degradation product 24 [lysosome] + 0.00018077 prot_P15586 [extracellular] → H+ [lysosome] + keratan sulfate I, degradation product 25 [lysosome] + sulfate [lysosome] | several | - | GNS | -
(arm) | H2O + keratan sulfate I, degradation product 25 → pmet_HMR_7406 | lysosome | - | HEXB or HEXD or HEXA | -
(No1) | 2.0032e-07 prot_P07686 [extracellular] + pmet_HMR_7406 [lysosome] → keratan sulfate I, degradation product 26 [lysosome] + N-acetylglucosamine [lysosome] | several | - | HEXB | -
(No1) | H2O [lysosome] + keratan sulfate I, degradation product 26 [lysosome] + 1.5632e-07 prot_P16278 [extracellular] + 1.5632e-07 prot_P10619 [extracellular] + 1.5632e-07 prot_Q99519 [extracellular] + 1.5632e-07 prot_P34059 [extracellular] → galactose [lysosome] + keratan sulfate I, degradation product 27 [lysosome] | several | - | CTSA and GALNS and GLB1 and NEU1 | -
(No1) | H2O [lysosome] + keratan sulfate I, degradation product 27 [lysosome] + 0.00018077 prot_P15586 [extracellular] → H+ [lysosome] + keratan sulfate I, degradation product 28 [lysosome] + sulfate [lysosome] | several | - | GNS | -
(arm) | H2O + keratan sulfate I, degradation product 28 → pmet_HMR_7410 | lysosome | - | HEXB or HEXD or HEXA | -
(No1) | 2.0032e-07 prot_P07686 [extracellular] + pmet_HMR_7410 [lysosome] → keratan sulfate I, degradation product 29 [lysosome] + N-acetylglucosamine [lysosome] | several | - | HEXB | -
(No1) | H2O [lysosome] + keratan sulfate I, degradation product 29 [lysosome] + 1.5632e-07 prot_P16278 [extracellular] + 1.5632e-07 prot_P10619 [extracellular] + 1.5632e-07 prot_Q99519 [extracellular] + 1.5632e-07 prot_P34059 [extracellular] → galactose [lysosome] + keratan sulfate I, degradation product 30 [lysosome] | several | - | CTSA and GALNS and GLB1 and NEU1 | -
(No1) | H2O [lysosome] + keratan sulfate I, degradation product 30 [lysosome] + 0.00018077 prot_P15586 [extracellular] → H+ [lysosome] + keratan sulfate I, degradation product 31 [lysosome] + sulfate [lysosome] | several | - | GNS | -
(arm) | H2O + keratan sulfate I, degradation product 31 → pmet_HMR_7414 | lysosome | - | HEXB or HEXD or HEXA | -
(No1) | 2.0032e-07 prot_P07686 [extracellular] + pmet_HMR_7414 [lysosome] → keratan sulfate I, degradation product 32 [lysosome] + N-acetylglucosamine [lysosome] | several | - | HEXB | -
(No1) | H2O [lysosome] + keratan sulfate I, degradation product 32 [lysosome] + 1.5632e-07 prot_P16278 [extracellular] + 1.5632e-07 prot_P10619 [extracellular] + 1.5632e-07 prot_Q99519 [extracellular] + 1.5632e-07 prot_P34059 [extracellular] → galactose [lysosome] + keratan sulfate I, degradation product 33 [lysosome] | several | - | CTSA and GALNS and GLB1 and NEU1 | -
(No1) | H2O [lysosome] + keratan sulfate I, degradation product 33 [lysosome] + 0.00018077 prot_P15586 [extracellular] → H+ [lysosome] + keratan sulfate I, degradation product 34 [lysosome] + sulfate [lysosome] | several | - | GNS | -
(arm) | H2O + keratan sulfate I, degradation product 34 → pmet_HMR_7419 | lysosome | - | HEXB or HEXD or HEXA | -
(No1) | 2.0032e-07 prot_P07686 [extracellular] + pmet_HMR_7419 [lysosome] → keratan sulfate I, degradation product 35 [lysosome] + N-acetylglucosamine [lysosome] | several | - | HEXB | -
(No1) | H2O [lysosome] + keratan sulfate I, degradation product 35 [lysosome] + 1.5632e-07 prot_P16278 [extracellular] + 1.5632e-07 prot_P10619 [extracellular] + 1.5632e-07 prot_Q99519 [extracellular] + 1.5632e-07 prot_P34059 [extracellular] → galactose [lysosome] + keratan sulfate I, degradation product 36 [lysosome] | several | - | CTSA and GALNS and GLB1 and NEU1 | -
(No1) | H2O [lysosome] + keratan sulfate I, degradation product 36 [lysosome] + 0.00018077 prot_P15586 [extracellular] → H+ [lysosome] + keratan sulfate I, degradation product 37 [lysosome] + sulfate [lysosome] | several | - | GNS | -
(arm) | H2O + keratan sulfate I, degradation product 37 → pmet_HMR_7422 | lysosome | - | HEXB or HEXD or HEXA | -
(No1) | 2.0032e-07 prot_P07686 [extracellular] + pmet_HMR_7422 [lysosome] → keratan sulfate I, degradation product 38 [lysosome] + N-acetylglucosamine [lysosome] | several | - | HEXB | -
(No1) | H2O [lysosome] + keratan sulfate I, degradation product 38 [lysosome] + 1.5632e-07 prot_P16278 [extracellular] + 1.5632e-07 prot_P10619 [extracellular] + 1.5632e-07 prot_Q99519 [extracellular] + 1.5632e-07 prot_P34059 [extracellular] → galactose [lysosome] + keratan sulfate I, degradation product 39 [lysosome] | several | - | CTSA and GALNS and GLB1 and NEU1 | -
(arm) | H2O + keratan sulfate I, degradation product 39 → pmet_HMR_7425 | lysosome | - | HEXB or HEXD or HEXA | -
(No1) | 2.0032e-07 prot_P07686 [extracellular] + pmet_HMR_7425 [lysosome] → keratan sulfate I, degradation product 40 [lysosome] + N-acetylglucosamine [lysosome] | several | - | HEXB | -
(No1) | H2O [lysosome] + keratan sulfate I, degradation product 40 [lysosome] + 1.5632e-07 prot_P16278 [extracellular] + 1.5632e-07 prot_P10619 [extracellular] + 1.5632e-07 prot_Q99519 [extracellular] + 1.5632e-07 prot_P34059 [extracellular] → galactose [lysosome] + keratan sulfate I, degradation product 41 [lysosome] | several | - | CTSA and GALNS and GLB1 and NEU1 | -
(arm) | H2O + keratan sulfate I, degradation product 41 → pmet_HMR_7427 | lysosome | - | HEXB or HEXD or HEXA | -
(No1) | 2.0032e-07 prot_P07686 [extracellular] + pmet_HMR_7427 [lysosome] → (alpha-D-mannosyl)2-beta-D-mannosyl-N-acetylglucosamine [lysosome] + N-acetylglucosamine [lysosome] | several | - | HEXB | -
(No2) | 2.0032e-07 prot_Q8WVB3 [extracellular] + pmet_HMR_7427 [lysosome] → (alpha-D-mannosyl)2-beta-D-mannosyl-N-acetylglucosamine [lysosome] + N-acetylglucosamine [lysosome] | several | - | HEXD | -
(No3) | 2.0032e-07 prot_P06865 [extracellular] + pmet_HMR_7427 [lysosome] → (alpha-D-mannosyl)2-beta-D-mannosyl-N-acetylglucosamine [lysosome] + N-acetylglucosamine [lysosome] | several | - | HEXA | -
(No2) | 2.0032e-07 prot_Q8WVB3 [extracellular] + pmet_HMR_7425 [lysosome] → keratan sulfate I, degradation product 40 [lysosome] + N-acetylglucosamine [lysosome] | several | - | HEXD | -
(No3) | 2.0032e-07 prot_P06865 [extracellular] + pmet_HMR_7425 [lysosome] → keratan sulfate I, degradation product 40 [lysosome] + N-acetylglucosamine [lysosome] | several | - | HEXA | -
(No2) | 2.0032e-07 prot_Q8WVB3 [extracellular] + pmet_HMR_7422 [lysosome] → keratan sulfate I, degradation product 38 [lysosome] + N-acetylglucosamine [lysosome] | several | - | HEXD | -
(No3) | 2.0032e-07 prot_P06865 [extracellular] + pmet_HMR_7422 [lysosome] → keratan sulfate I, degradation product 38 [lysosome] + N-acetylglucosamine [lysosome] | several | - | HEXA | -
(arm) | 2 H2O + keratan sulfate I, degradation product 36 → pmet_HMR_7423 | lysosome | - | HEXB or HEXD or HEXA | -
(No1) | 2.0032e-07 prot_P07686 [extracellular] + pmet_HMR_7423 [lysosome] → H+ [lysosome] + keratan sulfate I, degradation product 38 [lysosome] + N-acetylglucosamine [lysosome] + sulfate [lysosome] | several | - | HEXB | -
(No2) | 2.0032e-07 prot_Q8WVB3 [extracellular] + pmet_HMR_7423 [lysosome] → H+ [lysosome] + keratan sulfate I, degradation product 38 [lysosome] + N-acetylglucosamine [lysosome] + sulfate [lysosome] | several | - | HEXD | -
(No3) | 2.0032e-07 prot_P06865 [extracellular] + pmet_HMR_7423 [lysosome] → H+ [lysosome] + keratan sulfate I, degradation product 38 [lysosome] + N-acetylglucosamine [lysosome] + sulfate [lysosome] | several | - | HEXA | -
(No2) | 2.0032e-07 prot_Q8WVB3 [extracellular] + pmet_HMR_7419 [lysosome] → keratan sulfate I, degradation product 35 [lysosome] + N-acetylglucosamine [lysosome] | several | - | HEXD | -
(No3) | 2.0032e-07 prot_P06865 [extracellular] + pmet_HMR_7419 [lysosome] → keratan sulfate I, degradation product 35 [lysosome] + N-acetylglucosamine [lysosome] | several | - | HEXA | -
(arm) | 2 H2O + keratan sulfate I, degradation product 33 → pmet_HMR_7418 | lysosome | - | HEXB or HEXD or HEXA | -
(No1) | 2.0032e-07 prot_P07686 [extracellular] + pmet_HMR_7418 [lysosome] → H+ [lysosome] + keratan sulfate I, degradation product 35 [lysosome] + N-acetylglucosamine [lysosome] + sulfate [lysosome] | several | - | HEXB | -
(No2) | 2.0032e-07 prot_Q8WVB3 [extracellular] + pmet_HMR_7418 [lysosome] → H+ [lysosome] + keratan sulfate I, degradation product 35 [lysosome] + N-acetylglucosamine [lysosome] + sulfate [lysosome] | several | - | HEXD | -
(No3) | 2.0032e-07 prot_P06865 [extracellular] + pmet_HMR_7418 [lysosome] → H+ [lysosome] + keratan sulfate I, degradation product 35 [lysosome] + N-acetylglucosamine [lysosome] + sulfate [lysosome] | several | - | HEXA | -
(No2) | 2.0032e-07 prot_Q8WVB3 [extracellular] + pmet_HMR_7414 [lysosome] → keratan sulfate I, degradation product 32 [lysosome] + N-acetylglucosamine [lysosome] | several | - | HEXD | -
(No3) | 2.0032e-07 prot_P06865 [extracellular] + pmet_HMR_7414 [lysosome] → keratan sulfate I, degradation product 32 [lysosome] + N-acetylglucosamine [lysosome] | several | - | HEXA | -
(arm) | 2 H2O + keratan sulfate I, degradation product 30 → pmet_HMR_7415 | lysosome | - | HEXB or HEXD or HEXA | -
(No1) | 2.0032e-07 prot_P07686 [extracellular] + pmet_HMR_7415 [lysosome] → H+ [lysosome] + keratan sulfate I, degradation product 32 [lysosome] + N-acetylglucosamine [lysosome] + sulfate [lysosome] | several | - | HEXB | -
(No2) | 2.0032e-07 prot_Q8WVB3 [extracellular] + pmet_HMR_7415 [lysosome] → H+ [lysosome] + keratan sulfate I, degradation product 32 [lysosome] + N-acetylglucosamine [lysosome] + sulfate [lysosome] | several | - | HEXD | -
(No3) | 2.0032e-07 prot_P06865 [extracellular] + pmet_HMR_7415 [lysosome] → H+ [lysosome] + keratan sulfate I, degradation product 32 [lysosome] + N-acetylglucosamine [lysosome] + sulfate [lysosome] | several | - | HEXA | -
(No2) | 2.0032e-07 prot_Q8WVB3 [extracellular] + pmet_HMR_7410 [lysosome] → keratan sulfate I, degradation product 29 [lysosome] + N-acetylglucosamine [lysosome] | several | - | HEXD | -
(No3) | 2.0032e-07 prot_P06865 [extracellular] + pmet_HMR_7410 [lysosome] → keratan sulfate I, degradation product 29 [lysosome] + N-acetylglucosamine [lysosome] | several | - | HEXA | -
(arm) | 2 H2O + keratan sulfate I, degradation product 27 → pmet_HMR_7411 | lysosome | - | HEXB or HEXD or HEXA | -
(No1) | 2.0032e-07 prot_P07686 [extracellular] + pmet_HMR_7411 [lysosome] → H+ [lysosome] + keratan sulfate I, degradation product 29 [lysosome] + N-acetylglucosamine [lysosome] + sulfate [lysosome] | several | - | HEXB | -
(No2) | 2.0032e-07 prot_Q8WVB3 [extracellular] + pmet_HMR_7411 [lysosome] → H+ [lysosome] + keratan sulfate I, degradation product 29 [lysosome] + N-acetylglucosamine [lysosome] + sulfate [lysosome] | several | - | HEXD | -
(No3) | 2.0032e-07 prot_P06865 [extracellular] + pmet_HMR_7411 [lysosome] → H+ [lysosome] + keratan sulfate I, degradation product 29 [lysosome] + N-acetylglucosamine [lysosome] + sulfate [lysosome] | several | - | HEXA | -
(No2) | 2.0032e-07 prot_Q8WVB3 [extracellular] + pmet_HMR_7406 [lysosome] → keratan sulfate I, degradation product 26 [lysosome] + N-acetylglucosamine [lysosome] | several | - | HEXD | -
(No3) | 2.0032e-07 prot_P06865 [extracellular] + pmet_HMR_7406 [lysosome] → keratan sulfate I, degradation product 26 [lysosome] + N-acetylglucosamine [lysosome] | several | - | HEXA | -
(arm) | 2 H2O + keratan sulfate I, degradation product 24 → pmet_HMR_7407 | lysosome | - | HEXB or HEXD or HEXA | -
(No1) | 2.0032e-07 prot_P07686 [extracellular] + pmet_HMR_7407 [lysosome] → H+ [lysosome] + keratan sulfate I, degradation product 26 [lysosome] + N-acetylglucosamine [lysosome] + sulfate [lysosome] | several | - | HEXB | -
(No2) | 2.0032e-07 prot_Q8WVB3 [extracellular] + pmet_HMR_7407 [lysosome] → H+ [lysosome] + keratan sulfate I, degradation product 26 [lysosome] + N-acetylglucosamine [lysosome] + sulfate [lysosome] | several | - | HEXD | -
(No3) | 2.0032e-07 prot_P06865 [extracellular] + pmet_HMR_7407 [lysosome] → H+ [lysosome] + keratan sulfate I, degradation product 26 [lysosome] + N-acetylglucosamine [lysosome] + sulfate [lysosome] | several | - | HEXA | -
(No2) | 2.0032e-07 prot_Q8WVB3 [extracellular] + pmet_HMR_7402 [lysosome] → keratan sulfate I, degradation product 23 [lysosome] + N-acetylglucosamine [lysosome] | several | - | HEXD | -
(No3) | 2.0032e-07 prot_P06865 [extracellular] + pmet_HMR_7402 [lysosome] → keratan sulfate I, degradation product 23 [lysosome] + N-acetylglucosamine [lysosome] | several | - | HEXA | -
(arm) | 2 H2O + keratan sulfate I, degradation product 21 → pmet_HMR_7403 | lysosome | - | HEXB or HEXD or HEXA | -
(No1) | 2.0032e-07 prot_P07686 [extracellular] + pmet_HMR_7403 [lysosome] → H+ [lysosome] + keratan sulfate I, degradation product 23 [lysosome] + N-acetylglucosamine [lysosome] + sulfate [lysosome] | several | - | HEXB | -
(No2) | 2.0032e-07 prot_Q8WVB3 [extracellular] + pmet_HMR_7403 [lysosome] → H+ [lysosome] + keratan sulfate I, degradation product 23 [lysosome] + N-acetylglucosamine [lysosome] + sulfate [lysosome] | several | - | HEXD | -
(No3) | 2.0032e-07 prot_P06865 [extracellular] + pmet_HMR_7403 [lysosome] → H+ [lysosome] + keratan sulfate I, degradation product 23 [lysosome] + N-acetylglucosamine [lysosome] + sulfate [lysosome] | several | - | HEXA | -
(No2) | 2.0032e-07 prot_Q8WVB3 [extracellular] + pmet_HMR_7399 [lysosome] → keratan sulfate I, degradation product 20 [lysosome] + N-acetylglucosamine [lysosome] | several | - | HEXD | -
(No3) | 2.0032e-07 prot_P06865 [extracellular] + pmet_HMR_7399 [lysosome] → keratan sulfate I, degradation product 20 [lysosome] + N-acetylglucosamine [lysosome] | several | - | HEXA | -
(arm) | 2 H2O + keratan sulfate I, degradation product 18 → pmet_HMR_7398 | lysosome | - | HEXB or HEXD or HEXA | -
(No1) | 2.0032e-07 prot_P07686 [extracellular] + pmet_HMR_7398 [lysosome] → H+ [lysosome] + keratan sulfate I, degradation product 20 [lysosome] + N-acetylglucosamine [lysosome] + sulfate [lysosome] | several | - | HEXB | -
(No2) | 2.0032e-07 prot_Q8WVB3 [extracellular] + pmet_HMR_7398 [lysosome] → H+ [lysosome] + keratan sulfate I, degradation product 20 [lysosome] + N-acetylglucosamine [lysosome] + sulfate [lysosome] | several | - | HEXD | -
(No3) | 2.0032e-07 prot_P06865 [extracellular] + pmet_HMR_7398 [lysosome] → H+ [lysosome] + keratan sulfate I, degradation product 20 [lysosome] + N-acetylglucosamine [lysosome] + sulfate [lysosome] | several | - | HEXA | -
(No2) | 2.0032e-07 prot_Q8WVB3 [extracellular] + pmet_HMR_7394 [lysosome] → keratan sulfate I, degradation product 17 [lysosome] + N-acetylglucosamine [lysosome] | several | - | HEXD | -
(No3) | 2.0032e-07 prot_P06865 [extracellular] + pmet_HMR_7394 [lysosome] → keratan sulfate I, degradation product 17 [lysosome] + N-acetylglucosamine [lysosome] | several | - | HEXA | -
(arm) | 2 H2O + keratan sulfate I, degradation product 15 → pmet_HMR_7395 | lysosome | - | HEXB or HEXD or HEXA | -
(No1) | 2.0032e-07 prot_P07686 [extracellular] + pmet_HMR_7395 [lysosome] → H+ [lysosome] + keratan sulfate I, degradation product 17 [lysosome] + N-acetylglucosamine [lysosome] + sulfate [lysosome] | several | - | HEXB | -
(No2) | 2.0032e-07 prot_Q8WVB3 [extracellular] + pmet_HMR_7395 [lysosome] → H+ [lysosome] + keratan sulfate I, degradation product 17 [lysosome] + N-acetylglucosamine [lysosome] + sulfate [lysosome] | several | - | HEXD | -
(No3) | 2.0032e-07 prot_P06865 [extracellular] + pmet_HMR_7395 [lysosome] → H+ [lysosome] + keratan sulfate I, degradation product 17 [lysosome] + N-acetylglucosamine [lysosome] + sulfate [lysosome] | several | - | HEXA | -
(No2) | 2.0032e-07 prot_Q8WVB3 [extracellular] + pmet_HMR_7390 [lysosome] → keratan sulfate I, degradation product 14 [lysosome] + N-acetylglucosamine [lysosome] | several | - | HEXD | -
(No3) | 2.0032e-07 prot_P06865 [extracellular] + pmet_HMR_7390 [lysosome] → keratan sulfate I, degradation product 14 [lysosome] + N-acetylglucosamine [lysosome] | several | - | HEXA | -
(arm) | 2 H2O + keratan sulfate I, degradation product 12 → pmet_HMR_7391 | lysosome | - | HEXB or HEXD or HEXA | -
(No1) | 2.0032e-07 prot_P07686 [extracellular] + pmet_HMR_7391 [lysosome] → H+ [lysosome] + keratan sulfate I, degradation product 14 [lysosome] + N-acetylglucosamine [lysosome] + sulfate [lysosome] | several | - | HEXB | -
(No2) | 2.0032e-07 prot_Q8WVB3 [extracellular] + pmet_HMR_7391 [lysosome] → H+ [lysosome] + keratan sulfate I, degradation product 14 [lysosome] + N-acetylglucosamine [lysosome] + sulfate [lysosome] | several | - | HEXD | -
(No3) | 2.0032e-07 prot_P06865 [extracellular] + pmet_HMR_7391 [lysosome] → H+ [lysosome] + keratan sulfate I, degradation product 14 [lysosome] + N-acetylglucosamine [lysosome] + sulfate [lysosome] | several | - | HEXA | -
(No2) | 2.0032e-07 prot_Q8WVB3 [extracellular] + pmet_HMR_7386 [lysosome] → keratan sulfate I, degradation product 11 [lysosome] + N-acetylglucosamine [lysosome] | several | - | HEXD | -
(No3) | 2.0032e-07 prot_P06865 [extracellular] + pmet_HMR_7386 [lysosome] → keratan sulfate I, degradation product 11 [lysosome] + N-acetylglucosamine [lysosome] | several | - | HEXA | -
(arm) | 2 H2O + keratan sulfate I, degradation product 9 → pmet_HMR_7387 | lysosome | - | HEXB or HEXD or HEXA | -
(No1) | 2.0032e-07 prot_P07686 [extracellular] + pmet_HMR_7387 [lysosome] → H+ [lysosome] + keratan sulfate I, degradation product 11 [lysosome] + N-acetylglucosamine [lysosome] + sulfate [lysosome] | several | - | HEXB | -
(No2) | 2.0032e-07 prot_Q8WVB3 [extracellular] + pmet_HMR_7387 [lysosome] → H+ [lysosome] + keratan sulfate I, degradation product 11 [lysosome] + N-acetylglucosamine [lysosome] + sulfate [lysosome] | several | - | HEXD | -
(No3) | 2.0032e-07 prot_P06865 [extracellular] + pmet_HMR_7387 [lysosome] → H+ [lysosome] + keratan sulfate I, degradation product 11 [lysosome] + N-acetylglucosamine [lysosome] + sulfate [lysosome] | several | - | HEXA | -
(No2) | 2.0032e-07 prot_Q8WVB3 [extracellular] + pmet_HMR_7383 [lysosome] → keratan sulfate I, degradation product 8 [lysosome] + 2 N-acetylglucosamine [lysosome] | several | - | HEXD | -
(No3) | 2.0032e-07 prot_P06865 [extracellular] + pmet_HMR_7383 [lysosome] → keratan sulfate I, degradation product 8 [lysosome] + 2 N-acetylglucosamine [lysosome] | several | - | HEXA | -
(arm) | 3 H2O + keratan sulfate I, degradation product 6 → pmet_HMR_7382 | lysosome | - | HEXB or HEXD or HEXA | -
(No1) | 2.0032e-07 prot_P07686 [extracellular] + pmet_HMR_7382 [lysosome] → H+ [lysosome] + keratan sulfate I, degradation product 8 [lysosome] + 2 N-acetylglucosamine [lysosome] + sulfate [lysosome] | several | - | HEXB | -
(No2) | 2.0032e-07 prot_Q8WVB3 [extracellular] + pmet_HMR_7382 [lysosome] → H+ [lysosome] + keratan sulfate I, degradation product 8 [lysosome] + 2 N-acetylglucosamine [lysosome] + sulfate [lysosome] | several | - | HEXD | -
(No3) | 2.0032e-07 prot_P06865 [extracellular] + pmet_HMR_7382 [lysosome] → H+ [lysosome] + keratan sulfate I, degradation product 8 [lysosome] + 2 N-acetylglucosamine [lysosome] + sulfate [lysosome] | several | - | HEXA | -
(No2) | 1.6244e-05 prot_P04066 [extracellular] + pmet_HMR_7375 [lysosome] → 6-deoxy-L-galactose [lysosome] + keratan sulfate I, degradation product 1 [lysosome] | several | - | FUCA1 | -
(No1) | H2O [lysosome] + keratan sulfate II (core 2-linked) [lysosome] + 1.5632e-07 prot_P16278 [extracellular] + 1.5632e-07 prot_P10619 [extracellular] + 1.5632e-07 prot_Q99519 [extracellular] + 1.5632e-07 prot_P34059 [extracellular] → keratan sulfate II (core 2-linked), degradation product 1 [lysosome] + N-acetylneuraminate [lysosome] | several | - | CTSA and GALNS and GLB1 and NEU1 | -
(No1) | H2O [lysosome] + keratan sulfate II (core 2-linked), degradation product 1 [lysosome] + 1.5632e-07 prot_P16278 [extracellular] + 1.5632e-07 prot_P10619 [extracellular] + 1.5632e-07 prot_Q99519 [extracellular] + 1.5632e-07 prot_P34059 [extracellular] → H+ [lysosome] + keratan sulfate II (core 2-linked), degradation product 2 [lysosome] + sulfate [lysosome] | several | - | CTSA and GALNS and GLB1 and NEU1 | -
(No1) | 2 H2O [lysosome] + keratan sulfate II (core 2-linked), degradation product 2 [lysosome] + 1.5632e-07 prot_P16278 [extracellular] + 1.5632e-07 prot_P10619 [extracellular] + 1.5632e-07 prot_Q99519 [extracellular] + 1.5632e-07 prot_P34059 [extracellular] → 2 galactose [lysosome] + keratan sulfate II (core 2-linked), degradation product 3 [lysosome] | several | - | CTSA and GALNS and GLB1 and NEU1 | -
(No1) | H2O [lysosome] + keratan sulfate II (core 2-linked), degradation product 3 [lysosome] + 0.00018077 prot_P15586 [extracellular] → H+ [lysosome] + keratan sulfate II (core 2-linked), degradation product 4 [lysosome] + sulfate [lysosome] | several | - | GNS | -
(arm) | H2O + keratan sulfate II (core 2-linked), degradation product 4 → pmet_HMR_7460 | lysosome | - | HEXB or HEXD or HEXA | -
(No1) | 2.0032e-07 prot_P07686 [extracellular] + pmet_HMR_7460 [lysosome] → keratan sulfate II (core 2-linked), degradation product 5 [lysosome] + N-acetylglucosamine [lysosome] | several | - | HEXB | -
(No1) | H2O [lysosome] + keratan sulfate II (core 2-linked), degradation product 5 [lysosome] + 1.5632e-07 prot_P16278 [extracellular] + 1.5632e-07 prot_P10619 [extracellular] + 1.5632e-07 prot_Q99519 [extracellular] + 1.5632e-07 prot_P34059 [extracellular] → galactose [lysosome] + keratan sulfate II (core 2-linked), degradation product 6 [lysosome] | several | - | CTSA and GALNS and GLB1 and NEU1 | -
(arm) | 2 H2O + keratan sulfate II (core 2-linked), degradation product 6 → pmet_HMR_7462 | lysosome | - | HEXB or HEXD or HEXA | -
(No1) | 2.0032e-07 prot_P07686 [extracellular] + pmet_HMR_7462 [lysosome] → H+ [lysosome] + keratan sulfate II (core 2-linked), degradation product 8 [lysosome] + N-acetylglucosamine [lysosome] + sulfate [lysosome] | several | - | HEXB | -
(No1) | H2O [lysosome] + keratan sulfate II (core 2-linked), degradation product 8 [lysosome] + 1.5632e-07 prot_P16278 [extracellular] + 1.5632e-07 prot_P10619 [extracellular] + 1.5632e-07 prot_Q99519 [extracellular] + 1.5632e-07 prot_P34059 [extracellular] → galactose [lysosome] + keratan sulfate II (core 2-linked), degradation product 9 [lysosome] | several | - | CTSA and GALNS and GLB1 and NEU1 | -
(arm) | H2O + keratan sulfate II (core 2-linked), degradation product 9 → pmet_HMR_7466 | lysosome | - | HEXB or HEXD or HEXA | -
(No1) | 2.0032e-07 prot_P07686 [extracellular] + pmet_HMR_7466 [lysosome] → F1alpha [lysosome] + N-acetylglucosamine [lysosome] | several | - | HEXB | -
(No1) | F1alpha [lysosome] + H2O [lysosome] + 1.5632e-07 prot_P16278 [extracellular] + 1.5632e-07 prot_P10619 [extracellular] + 1.5632e-07 prot_Q99519 [extracellular] + 1.5632e-07 prot_P34059 [extracellular] → core 6 [lysosome] + galactose [lysosome] | several | - | CTSA and GALNS and GLB1 and NEU1 | -
HMR_7468 | core 6 + H2O → N-acetylglucosamine + Tn-antigen | lysosome | - | - | -
(No1) | H+ [lysosome] + Tn-antigen [lysosome] + UDP [lysosome] + 1.7042e-05 prot_P17050 [extracellular] → L-serine [lysosome] + UDP-N-acetyl-D-galactosamine [lysosome] | several | - | NAGA | -
N-Acetylgalactosaminidase, Alpha- (No1) | H+ [lysosome] + Tn-antigen [lysosome] + UDP [lysosome] + 1.7042e-05 prot_P17050 [extracellular] → UDP-N-acetyl-D-galactosamine [lysosome] + Protein-Linked Serine Or Threonine Residue (O-Glycosylation Site) [lysosome] | several | - | NAGA | -
(No2) | 2.0032e-07 prot_Q8WVB3 [extracellular] + pmet_HMR_7466 [lysosome] → F1alpha [lysosome] + N-acetylglucosamine [lysosome] | several | - | HEXD | -
(No3) | 2.0032e-07 prot_P06865 [extracellular] + pmet_HMR_7466 [lysosome] → F1alpha [lysosome] + N-acetylglucosamine [lysosome] | several | - | HEXA | -
(No2) | 2.0032e-07 prot_Q8WVB3 [extracellular] + pmet_HMR_7462 [lysosome] → H+ [lysosome] + keratan sulfate II (core 2-linked), degradation product 8 [lysosome] + N-acetylglucosamine [lysosome] + sulfate [lysosome] | several | - | HEXD | -
(No3) | 2.0032e-07 prot_P06865 [extracellular] + pmet_HMR_7462 [lysosome] → H+ [lysosome] + keratan sulfate II (core 2-linked), degradation product 8 [lysosome] + N-acetylglucosamine [lysosome] + sulfate [lysosome] | several | - | HEXA | -
(No1) | H2O [lysosome] + keratan sulfate II (core 2-linked), degradation product 6 [lysosome] + 0.00018077 prot_P15586 [extracellular] → H+ [lysosome] + keratan sulfate II (core 2-linked), degradation product 7 [lysosome] + sulfate [lysosome] | several | - | GNS | -
(arm) | H2O + keratan sulfate II (core 2-linked), degradation product 7 → pmet_HMR_7464 | lysosome | - | HEXB or HEXD or HEXA | -
(No1) | 2.0032e-07 prot_P07686 [extracellular] + pmet_HMR_7464 [lysosome] → keratan sulfate II (core 2-linked), degradation product 8 [lysosome] + N-acetylglucosamine [lysosome] | several | - | HEXB | -
(No2) | 2.0032e-07 prot_Q8WVB3 [extracellular] + pmet_HMR_7464 [lysosome] → keratan sulfate II (core 2-linked), degradation product 8 [lysosome] + N-acetylglucosamine [lysosome] | several | - | HEXD | -
(No3) | 2.0032e-07 prot_P06865 [extracellular] + pmet_HMR_7464 [lysosome] → keratan sulfate II (core 2-linked), degradation product 8 [lysosome] + N-acetylglucosamine [lysosome] | several | - | HEXA | -
(No2) | 2.0032e-07 prot_Q8WVB3 [extracellular] + pmet_HMR_7460 [lysosome] → keratan sulfate II (core 2-linked), degradation product 5 [lysosome] + N-acetylglucosamine [lysosome] | several | - | HEXD | -
(No3) | 2.0032e-07 prot_P06865 [extracellular] + pmet_HMR_7460 [lysosome] → keratan sulfate II (core 2-linked), degradation product 5 [lysosome] + N-acetylglucosamine [lysosome] | several | - | HEXA | -
(arm) | 2 H2O + keratan sulfate II (core 2-linked), degradation product 3 → pmet_HMR_7459 | lysosome | - | HEXB or HEXD or HEXA | -
(No1) | 2.0032e-07 prot_P07686 [extracellular] + pmet_HMR_7459 [lysosome] → H+ [lysosome] + keratan sulfate II (core 2-linked), degradation product 5 [lysosome] + N-acetylglucosamine [lysosome] + sulfate [lysosome] | several | - | HEXB | -
(No2) | 2.0032e-07 prot_Q8WVB3 [extracellular] + pmet_HMR_7459 [lysosome] → H+ [lysosome] + keratan sulfate II (core 2-linked), degradation product 5 [lysosome] + N-acetylglucosamine [lysosome] + sulfate [lysosome] | several | - | HEXD | -
(No3) | 2.0032e-07 prot_P06865 [extracellular] + pmet_HMR_7459 [lysosome] → H+ [lysosome] + keratan sulfate II (core 2-linked), degradation product 5 [lysosome] + N-acetylglucosamine [lysosome] + sulfate [lysosome] | several | - | HEXA | -
(No1) | H2O [lysosome] + keratan sulfate II (core 4-linked) [lysosome] + 1.5632e-07 prot_P16278 [extracellular] + 1.5632e-07 prot_P10619 [extracellular] + 1.5632e-07 prot_Q99519 [extracellular] + 1.5632e-07 prot_P34059 [extracellular] → keratan sulfate II (core 4-linked), degradation product 1 [lysosome] + N-acetylneuraminate [lysosome] | several | - | CTSA and GALNS and GLB1 and NEU1 | -
(No1) | H2O [lysosome] + keratan sulfate II (core 4-linked), degradation product 1 [lysosome] + 1.5632e-07 prot_P16278 [extracellular] + 1.5632e-07 prot_P10619 [extracellular] + 1.5632e-07 prot_Q99519 [extracellular] + 1.5632e-07 prot_P34059 [extracellular] → H+ [lysosome] + keratan sulfate II (core 4-linked), degradation product 2 [lysosome] + sulfate [lysosome] | several | - | CTSA and GALNS and GLB1 and NEU1 | -
(No1) | 2 H2O [lysosome] + keratan sulfate II (core 4-linked), degradation product 2 [lysosome] + 1.5632e-07 prot_P16278 [extracellular] + 1.5632e-07 prot_P10619 [extracellular] + 1.5632e-07 prot_Q99519 [extracellular] + 1.5632e-07 prot_P34059 [extracellular] → 2 galactose [lysosome] + keratan sulfate II (core 4-linked), degradation product 3 [lysosome] | several | - | CTSA and GALNS and GLB1 and NEU1 | -
(No1) | H2O [lysosome] + keratan sulfate II (core 4-linked), degradation product 3 [lysosome] + 0.00018077 prot_P15586 [extracellular] → H+ [lysosome] + keratan sulfate II (core 4-linked), degradation product 4 [lysosome] + sulfate [lysosome] | several | - | GNS | -
(arm) | 2 H2O + keratan sulfate II (core 4-linked), degradation product 4 → pmet_HMR_7489 | lysosome | - | HEXB or HEXD or HEXA | -
(No1) | 2.0032e-07 prot_P07686 [extracellular] + pmet_HMR_7489 [lysosome] → keratan sulfate II (core 2-linked), degradation product 5 [lysosome] + 2 N-acetylglucosamine [lysosome] | several | - | HEXB | -
(No2) | 2.0032e-07 prot_Q8WVB3 [extracellular] + pmet_HMR_7489 [lysosome] → keratan sulfate II (core 2-linked), degradation product 5 [lysosome] + 2 N-acetylglucosamine [lysosome] | several | - | HEXD | -
(No3) | 2.0032e-07 prot_P06865 [extracellular] + pmet_HMR_7489 [lysosome] → keratan sulfate II (core 2-linked), degradation product 5 [lysosome] + 2 N-acetylglucosamine [lysosome] | several | - | HEXA | -
(arm) | 3 H2O + keratan sulfate II (core 4-linked), degradation product 3 → pmet_HMR_7488 | lysosome | - | HEXB or HEXD or HEXA | -
(No1) | 2.0032e-07 prot_P07686 [extracellular] + pmet_HMR_7488 [lysosome] → H+ [lysosome] + keratan sulfate II (core 2-linked), degradation product 5 [lysosome] + 2 N-acetylglucosamine [lysosome] + sulfate [lysosome] | several | - | HEXB | -
(No2) | 2.0032e-07 prot_Q8WVB3 [extracellular] + pmet_HMR_7488 [lysosome] → H+ [lysosome] + keratan sulfate II (core 2-linked), degradation product 5 [lysosome] + 2 N-acetylglucosamine [lysosome] + sulfate [lysosome] | several | - | HEXD | -
(No3) | 2.0032e-07 prot_P06865 [extracellular] + pmet_HMR_7488 [lysosome] → H+ [lysosome] + keratan sulfate II (core 2-linked), degradation product 5 [lysosome] + 2 N-acetylglucosamine [lysosome] + sulfate [lysosome] | several | - | HEXA | -

Subsystem: Keratan sulfate degradation